Glycine, serine and threonine metabolism in Staphylothermus marinus (strain ATCC 43588 / DSM 3639 / F1)
Subsystem of Path2Models BMID000000141849, a genome-scale metabolic model of Staphylothermus marinus (strain ATCC 43588 / DSM 3639 / F1). It holds 18 reactions and 25 genes.
The model assigns no subsystems; reactions are grouped by the KEGG pathway of their KEGG reaction, so a group may be only a fragment of its pathway. Arrows are two-way because the pipeline did not curate directions.

1. 3-Phospho-D-glycerate:NAD+ 2-oxidoreductase, EC 1.1.1.95
   H(+) + NADH(2-) + 3-phospho-hydroxypyruvate ⇌ 3-phospho-D-glycerate + NAD(+)  (intracellular)
   Genes: SMAR_RS02795 [Smar_0554]
   KEGG R01513

2. 2-Phospho-D-glycerate 2,3-phosphomutase, EC 5.4.2.1, 5.4.2.4
   3-phospho-D-glycerate ⇌ 2-phospho-D-glycerate  (intracellular)
   Genes: apgM [Smar_0332] or MetaCyc_GHK2_332_MONOMER
   KEGG R01518

3. ATP:(R)-glycerate 2-phosphotransferase, EC 2.7.1.165, 2.7.1.31
   H(+) + 2-phospho-D-glycerate + ADP ⇌ D-glycerate + ATP  (intracellular)
   Genes: SMAR_RS03780 [Smar_0737] or MetaCyc_GHK2_752_MONOMER
   KEGG R08572

4. D-Glycerate:NADP+ 2-oxidoreductase, EC 1.1.1.79, 1.1.1.81, 1.1.1.92
   H(+) + 3-hydroxypyruvate + NADPH ⇌ D-glycerate + NADP(+)  (intracellular)
   Genes: MetaCyc_GHK2_752_MONOMER
   KEGG R01392

5. D-Glycerate:NAD+ 2-oxidoreductase, EC 1.1.1.26, 1.1.1.29, 1.1.1.79, 1.1.1.81
   H(+) + NADH(2-) + 3-hydroxypyruvate ⇌ D-glycerate + NAD(+)  (intracellular)
   KEGG R01388

6. dihydrolipoylprotein:NAD+ oxidoreductase, EC 1.8.1.4
   H(+) + NADH(2-) + lipoylprotein ⇌ dihydrolipoylprotein + NAD(+)  (intracellular)
   Genes: lpdA [Smar_1115]
   KEGG R03815

7. S-aminomethyldihydrolipoylprotein:(6S)-tetrahydrofolate aminomethyltransferase (ammonia-forming), EC 2.1.2.10
   NH4(+) + dihydrolipoylprotein + (6R)-5,10-methylenetetrahydrofolate ⇌ (6S)-5,6,7,8-tetrahydrofolate + S(8)-aminomethyldihydrolipoylprotein  (intracellular)
   Genes: gcvT [Smar_1112] or glyA [Smar_1110]
   KEGG R04125

8. glycine:lipoylprotein oxidoreductase (decarboxylating and acceptor-aminomethylating), EC 1.4.4.2
   CO(2) + S(8)-aminomethyldihydrolipoylprotein ⇌ glycine + lipoylprotein  (intracellular)
   Genes: gcvPA [Smar_1113] or gcvPB [Smar_1114]
   KEGG R03425

9. sarcosine:oxygen oxidoreductase (demethylating), EC 1.5.3.1
   H2O + sarcosine + dioxygen ⇌ hydrogen peroxide + glycine + formaldehyde  (intracellular)
   Genes: SMAR_RS00040 [Smar_0008] or SMAR_RS00055 [Smar_0011]
   KEGG R00610

10. sarcosine:electron-transfer flavoprotein oxidoreductase (demethylating), EC 1.5.8.3
   H2O + Electron-transferring flavoprotein + sarcosine ⇌ a reduced electron-transfer flavoprotein + glycine + formaldehyde  (intracellular)
   Genes: SMAR_RS00040 [Smar_0008] or SMAR_RS00055 [Smar_0011]
   KEGG R00611

11. 5,10-Methylenetetrahydrofolate:glycine hydroxymethyltransferase, EC 2.1.2.1
   (6R)-5,10-methylenetetrahydrofolate + H2O + glycine ⇌ L-serine + (6S)-5,6,7,8-tetrahydrofolate  (intracellular)
   Genes: glyA [Smar_1110] or gcvT [Smar_1112] or MetaCyc_GHK2_1149_MONOMER
   KEGG R00945

12. L-serine ammonia-lyase, EC 4.2.1.13, 4.3.1.15, 4.3.1.17, 4.3.1.19
   NH4(+) + pyruvate ⇌ L-serine  (intracellular)
   Genes: ilvA [Smar_0525]
   KEGG R00220

13. L-serine hydro-lyase [adding 1-C-(indol-3-yl)glycerol 3-phosphate; L-tryptophan and glyceraldehyde-3-phosphate-forming], EC 4.2.1.20
   H2O + D-glyceraldehyde 3-phosphate + L-tryptophan zwitterion ⇌ L-serine + (1S,2R)-1-C-(indol-3-yl)glycerol 3-phosphate(2-)  (intracellular)
   Genes: SMAR_RS00490 [Smar_0098] or MetaCyc_GHK2_98_MONOMER
   KEGG R02722

14. L-Serine:glyoxylate aminotransferase, EC 2.6.1.45
   L-serine + glyoxylate ⇌ glycine + 3-hydroxypyruvate  (intracellular)
   Genes: glyA [Smar_1110]
   KEGG R00588

15. L-threonine ammonia-lyase (2-oxobutanoate-forming), EC 4.3.1.19
   NH4(+) + 2-oxobutanoate ⇌ L-threonine zwitterion  (intracellular)
   Genes: ilvA [Smar_0525] or MetaCyc_GHK2_527_MONOMER
   KEGG R00996

16. O-phospho-L-homoserine phosphate-lyase (adding water;L-threonine-forming), EC 4.2.3.1, 4.2.99.2
   O-phosphonato-L-homoserine(2-) + H2O ⇌ L-threonine zwitterion + phosphate  (intracellular)
   Genes: SMAR_RS00470 [Smar_0094] or SMAR_RS00930 [Smar_0185] or SMAR_RS04560 [Smar_0884] or MetaCyc_GHK2_94_MONOMER or MetaCyc_GHK2_185_MONOMER or MetaCyc_GHK2_907_MONOMER
   KEGG R01466

17. Trimethylaminoacetate:L-homosysteine S-methyltransferase, EC 2.1.1.5
   homocysteine zwitterion + betaine ⇌ N,N-dimethylglycine zwitterion + L-methionine zwitterion  (intracellular)
   Genes: SMAR_RS02100 [Smar_0415] or SMAR_RS02105 [Smar_0416]
   KEGG R02821

18. ATP:L-homoserine O-phosphotransferase, EC 2.7.1.39
   H(+) + O-phosphonato-L-homoserine(2-) + ADP ⇌ ATP + L-homoserine zwitterion  (intracellular)
   KEGG R01771